# Amino sugar and nucleotide sugar metabolism - Streptococcus agalactiae GD201008-001 (serotype Ia)
KEGG pathway sgc00520
Organism: Streptococcus agalactiae GD201008-001 (serotype Ia) (Prokaryotes > Bacteria > Bacilli > Streptococcus)
The steps and any description are KEGG's general ones. This genome's genes are matched to them by orthology.
Class: Metabolism > Glycan biosynthesis and metabolism

UDP-MurNAc biosynthesis, Fru-6P => UDP-MurNAc (module M00995, complete in this genome):
Step 1: D-Fructose 6-phosphate => D-Glucosamine 6-phosphate. L-Glutamine + D-Fructose 6-phosphate <=> L-Glutamate + D-Glucosamine 6-phosphate (R00768, EC 2.6.1.16). Catalysed by glutamine---fructose-6-phosphate transaminase (isomerizing): glmS (A964_0923).
Step 2: D-Glucosamine 6-phosphate <=> alpha-D-Glucosamine 1-phosphate. alpha-D-Glucosamine 1-phosphate <=> D-Glucosamine 6-phosphate (R02060, EC 5.4.2.10). Catalysed by phosphoglucosamine mutase: glmM (A964_0892).
Step 3: alpha-D-Glucosamine 1-phosphate => N-Acetyl-alpha-D-glucosamine 1-phosphate. Acetyl-CoA + alpha-D-Glucosamine 1-phosphate <=> CoA + N-Acetyl-alpha-D-glucosamine 1-phosphate (R05332, EC 2.3.1.157). Catalysed by bifunctional UDP-N-acetylglucosamine pyrophosphorylase / glucosamine-1-phosphate N-acetyltransferase: glmU (A964_1445).
Step 4: N-Acetyl-alpha-D-glucosamine 1-phosphate => UDP-N-acetyl-alpha-D-glucosamine. UTP + N-Acetyl-alpha-D-glucosamine 1-phosphate <=> Diphosphate + UDP-N-acetyl-alpha-D-glucosamine (R00416, EC 2.7.7.23). Catalysed by bifunctional UDP-N-acetylglucosamine pyrophosphorylase / glucosamine-1-phosphate N-acetyltransferase: glmU.
Step 5: UDP-N-acetyl-alpha-D-glucosamine => UDP-N-acetyl-3-(1-carboxyvinyl)-D-glucosamine. Phosphoenolpyruvate + UDP-N-acetyl-alpha-D-glucosamine <=> UDP-N-acetyl-3-(1-carboxyvinyl)-D-glucosamine + Orthophosphate (R00660, EC 2.5.1.7). Catalysed by UDP-N-acetylglucosamine 1-carboxyvinyltransferase: murA (A964_0846), murA (A964_0869).
Step 6: UDP-N-acetyl-3-(1-carboxyvinyl)-D-glucosamine => UDP-N-acetylmuramate. UDP-N-acetylmuramate + NAD+ <=> UDP-N-acetyl-3-(1-carboxyvinyl)-D-glucosamine + NADH + H+ (R03191, EC 1.3.1.98). Catalysed by UDP-N-acetylmuramate dehydrogenase: murB (A964_1083). Alternatively: UDP-N-acetylmuramate + NADP+ <=> UDP-N-acetyl-3-(1-carboxyvinyl)-D-glucosamine + NADPH + H+ (R03192, EC 1.3.1.98). Catalysed by UDP-N-acetylmuramate dehydrogenase: murB.

UDP-Glc biosynthesis, Glc => UDP-Glc (module M00549, complete in this genome):
Step 1: alpha-D-Glucose => alpha-D-Glucose 6-phosphate. ATP + alpha-D-Glucose <=> ADP + alpha-D-Glucose 6-phosphate (R01786, EC 2.7.1.2). Catalysed by glucokinase: glk (A964_0501).
Step 2: alpha-D-Glucose 6-phosphate <=> D-Glucose 1-phosphate. D-Glucose 1-phosphate <=> alpha-D-Glucose 6-phosphate (R00959, EC 5.4.2.2). Catalysed by phosphoglucomutase: manB (A964_0524), pgm (A964_1041).
Step 3: D-Glucose 1-phosphate <=> UDP-glucose. UTP + D-Glucose 1-phosphate <=> Diphosphate + UDP-glucose (R00289, EC 2.7.7.9). Catalysed by UTP--glucose-1-phosphate uridylyltransferase: galU (A964_0412).

Further reactions:
- UDP-glucuronate => UDP-D-xylose. UDP-glucuronate <=> UDP-D-xylose + CO2 (R01384, EC 4.1.1.35). Catalysed by UDP-glucuronate decarboxylase: A964_1331.
- D-Fructose 6-phosphate <=> D-Mannose 6-phosphate. D-Mannose 6-phosphate <=> D-Fructose 6-phosphate (R00772, EC 5.3.1.8). Catalysed by mannose-6-phosphate isomerase: manA (A964_1592).
- alpha-D-Galactose 1-phosphate <=> UDP-alpha-D-galactose. UDP-glucose + alpha-D-Galactose 1-phosphate <=> D-Glucose 1-phosphate + UDP-alpha-D-galactose (R00955, EC 2.7.7.12). Catalysed by UDPglucose--hexose-1-phosphate uridylyltransferase: galT (A964_0465).
- UDP-glucose <=> UDP-alpha-D-galactose (R00291, EC 5.1.3.2). Catalysed by UDP-glucose 4-epimerase: galE (A964_0466), galE (A964_1782).
- D-Glucosamine 6-phosphate => D-Fructose 6-phosphate. D-Glucosamine 6-phosphate + H2O <=> D-Fructose 6-phosphate + Ammonia (R00765, EC 3.5.99.6). Catalysed by glucosamine-6-phosphate deaminase: nagB (A964_0803).
- N-Acetyl-D-mannosamine 6-phosphate <=> N-Acetyl-D-glucosamine 6-phosphate. N-Acetyl-D-glucosamine 6-phosphate <=> N-Acetyl-D-mannosamine 6-phosphate (R02087, EC 5.1.3.9). Catalysed by N-acylglucosamine-6-phosphate 2-epimerase: nanE (A964_0032).
- N-Acetyl-D-glucosamine 6-phosphate => D-Glucosamine 6-phosphate. N-Acetyl-D-glucosamine 6-phosphate + H2O <=> D-Glucosamine 6-phosphate + Acetate (R02059, EC 3.5.1.25). Catalysed by N-acetylglucosamine-6-phosphate deacetylase: nagA (A964_0274).
- Chitobiose => N-Acetyl-D-glucosamine. Chitobiose + H2O <=> 2 N-Acetyl-D-glucosamine (R00022, EC 3.2.1.52). Catalysed by beta-N-acetylhexosaminidase: nagZ (A964_0704).
- alpha-D-Glucose 6-phosphate <=> beta-D-Fructose 6-phosphate (R02740, EC 5.3.1.9). Catalysed by glucose-6-phosphate isomerase: A964_0408.
- alpha-D-Glucose 6-phosphate <=> D-Fructose 6-phosphate (R13199, EC 5.3.1.9). Catalysed by glucose-6-phosphate isomerase: A964_0408.
- D-Glucose 1-phosphate <=> ADP-glucose. ATP + D-Glucose 1-phosphate <=> Diphosphate + ADP-glucose (R00948, EC 2.7.7.27). Catalysed by glucose-1-phosphate adenylyltransferase: glgC (A964_0857), glgC (A964_0858).
- D-Glucose 1-phosphate => dTDP-glucose. dTTP + D-Glucose 1-phosphate <=> Diphosphate + dTDP-glucose (R02328, EC 2.7.7.24). Catalysed by glucose-1-phosphate thymidylyltransferase: rfbA (A964_1173).
- D-Mannose => D-Mannose 6-phosphate. Protein N(pi)-phospho-L-histidine + D-Mannose <=> Protein histidine + D-Mannose 6-phosphate (R02630, EC 2.7.1.191). Catalysed by mannose PTS system EIIA component: manX (A964_1810); mannose PTS system EIIAB component: manX (A964_0367); mannose PTS system EIIC component: manY (A964_0366); mannose PTS system EIID component: manZ (A964_0365), manZ (A964_1807).
- D-Fructose => D-Fructose 6-phosphate. ATP + D-Fructose <=> ADP + D-Fructose 6-phosphate (R00760, EC 2.7.1.4). Catalysed by fructokinase: scrK (A964_1593).

Modules complete in this genome:
- UDP-Glc biosynthesis, Glc => UDP-Glc (M00549)
- UDP-GlcNAc biosynthesis, prokaryotes, Fru-6P => UDP-GlcNAc (M00909)
- UDP-MurNAc biosynthesis, Fru-6P => UDP-MurNAc (M00995)
